One subsystem of AGORA2 Escherichia coli P0299438 11, a genome-scale metabolic model of Escherichia coli P0299438 11, version 2.01: 24 reactions and 19 genes.

1. 4-amino-4-deoxychorismate synthase, EC 2.6.1.85
   chorismate + L-glutamine → 4-amino-4-deoxychorismate + L-glutamate  (cytosol)
   Genes: 1116046.3.1926_22.peg or 1116046.3.3643_21.peg

2. 4-aminobenzoate synthase, EC 4.1.3.38
   4-amino-4-deoxychorismate → 4-Aminobenzoate + H+ + Pyruvate  (cytosol)
   Genes: 1116046.3.1179.peg

3. dihydropteroate synthase, EC 2.5.1.15
   2-Amino-4-hydroxy-6-hydroxymethyl-7,8-dihydropteridine + 4-Aminobenzoate → Dihydropteroate + H2O  (cytosol)
   Genes: ECP029943811_RS18015

4. dihydrofolate synthase, EC 6.3.2.12
   ATP + Dihydropteroate + L-glutamate → ADP + 7,8-Dihydrofolate + H+ + phosphate  (cytosol)
   Genes: 1116046.3.2499_11_19.peg

5. dihydrofolate reductase, EC 1.5.1.3
   7,8-Dihydrofolate + NADP+ ⇌ Folate + NADPH  (cytosol)
   Genes: ECP029943811_RS08745 or ECP029943811_RS00225

6. Dihydrofolate Reductase, EC 1.5.1.3
   7,8-Dihydrofolate + H+ + NADPH ⇌ NADP+ + 5,6,7,8-Tetrahydrofolate  (cytosol)
   Genes: 1116046.3.43_12.peg

7. TetrahydrofolateL-glutamate gamma-ligase (ADP-forming), EC 6.3.2.17
   ATP + L-glutamate + 5,6,7,8-Tetrahydrofolate → ADP + H+ + phosphate + Tetrahydrofolyl-[Glu](2)  (cytosol)
   Genes: 1116046.3.2499_11_19.peg

8. dihydropteroate synthase, EC 2.5.1.15
   2-Amino-4-hydroxy-6-hydroxymethyl-7,8-dihydropteridine diphosphate + 4-Aminobenzoate → Dihydropteroate + Diphosphate  (cytosol)
   Genes: 1116046.3.3530.peg

9. Folylpolyglutamate Synthetase (10Fthf), EC 6.3.2.17
   10-Formyltetrahydrofolate + ATP + 4 L-glutamate → 10-formyltetrahydrofolate-[Glu](5) + ADP + 3 H2O + H+ + phosphate  (cytosol)
   Genes: ECP029943811_RS12825 and ECP029943811_RS12825

10. alkaline phosphatase (Dihydroneopterin), EC 3.1.3.1
   7,8-dihydroneopterin 3-triphosphate(4-) + 3 H2O → Dihydroneopterin + 2 H+ + 3 phosphate  (cytosol)
   Genes: ECP029943811_RS02005

11. dihydroneopterin aldolase, EC 4.1.2.25
   Dihydroneopterin → 2-Amino-4-hydroxy-6-hydroxymethyl-7,8-dihydropteridine + glycolaldehyde  (cytosol)
   Genes: 1116046.3.3403_7.peg

12. 2-amino-4-hydroxy-6-hydroxymethyldihydropteridine diphosphokinase, EC 2.7.6.3
   2-Amino-4-hydroxy-6-hydroxymethyl-7,8-dihydropteridine + ATP → 2-Amino-4-hydroxy-6-hydroxymethyl-7,8-dihydropteridine diphosphate + AMP + H+  (cytosol)
   Genes: 1116046.3.142.peg

13. Meso-diaminopimelate D-dehydrogenase, EC 1.4.1.16
   meso-2,6-Diaminoheptanedioate + H2O + NADP+ ⇌ H+ + L-2-Amino-6-oxopimelate + NADPH + Ammonium  (cytosol)
   Genes: 1116046.3.3044.peg

14. Dihydroneopterin triphosphate pyrophosphatase, EC 3.6.1.-
   7,8-dihydroneopterin 3-triphosphate(4-) + H2O → Dihydroneopterin monophosphate + H+ + Diphosphate  (cytosol)

15. Dihydroneopterin monophosphate dephosphorylase, EC 3.6.1.-
   Dihydroneopterin monophosphate + H2O → Dihydroneopterin + phosphate  (cytosol)

16. 5-Formethyltetrahydrofolate Cyclo-Ligase, EC 6.3.3.2
   5-formyltetrahydrofolate(2-) + ATP → ADP + 5,10-Methenyltetrahydrofolate + phosphate  (cytosol)
   Genes: ECP029943811_RS16020

17. Methenyltetrahydrofolate Cyclohydrolase, EC 3.5.4.9
   H2O + 5,10-Methenyltetrahydrofolate ⇌ 10-Formyltetrahydrofolate + H+  (cytosol)
   Genes: ECP029943811_RS02765 and ECP029943811_RS02765

18. formyltetrahydrofolate deformylase, EC 3.5.1.10
   10-Formyltetrahydrofolate + H2O → Formate + H+ + 5,6,7,8-Tetrahydrofolate  (cytosol)
   Genes: ECP029943811_RS06920

19. Methylenetetrahydrofolate Dehydrogenase (NADP), EC 1.5.1.5
   5,10-Methylenetetrahydrofolate + NADP+ ⇌ 5,10-Methenyltetrahydrofolate + NADPH  (cytosol)
   Genes: ECP029943811_RS02765 and ECP029943811_RS02765

20. methylenetetrahydrofolate reductase NADPH2, EC 1.5.1.20
   5-Methyltetrahydrofolate + NADP+ ⇌ 2 H+ + 5,10-Methylenetetrahydrofolate + NADPH  (cytosol)
   Genes: ECP029943811_RS22125

21. GTP 7, 8-8, 9-Dihydrolase, EC 3.5.4.16
   GTP + H2O → Formamidopyrimidine nucleoside triphosphate  (cytosol)
   Genes: ECP029943811_RS11970

22. Formamidopyrimidine Nucleoside Triphosphate 7, 8-8, 9-Dihydrolase, EC 3.5.4.16
   Formamidopyrimidine nucleoside triphosphate + H2O → 2,5-Diaminopyrimidine nucleoside triphosphate + Formate + H+  (cytosol)
   Genes: ECP029943811_RS11970

23. GTP 7, 8-8, 9-Dihydrolase, EC 3.5.4.16
   2,5-Diaminopyrimidine nucleoside triphosphate → 2,5-Diamino-6-(5-triphosphoryl-3,4-trihydroxy-2-oxopentyl)- amino-4-oxopyrimidine  (cytosol)
   Genes: ECP029943811_RS11970

24. 2-Amino-4-Hydroxy-6- (Erythro-1, 2, 3-Trihydroxypropyl) Dihydropteridine Triphosphate 7, 8-8, 9-Dihydrolase, EC 3.5.4.16
   7,8-dihydroneopterin 3-triphosphate(4-) + H2O → 2,5-Diamino-6-(5-triphosphoryl-3,4-trihydroxy-2-oxopentyl)- amino-4-oxopyrimidine  (cytosol)
   Genes: ECP029943811_RS11970

Subsystem: Folate metabolism